FATTY ACID SYNTHESIS in Cricetulus griseus
Subsystem of Cricetulus griseus (cnapy-org/metabolic-pathway-maps), a genome-scale metabolic model of Cricetulus griseus. It holds 83 reactions and 18 genes.

- H+ + NADH + O2 + Palmitoyl-CoA (n-C16:0CoA) → 2 H2O + Hexadecenoyl-CoA (n-C16:1CoA) + NAD+ in the cytosol. DESAT16 2, encoded by LOC100750890.
- H+ + Hexadecenoyl-CoA (n-C16:1CoA) + Malonyl-CoA → 3-oxo-cis-9-octadecenoyl-CoA + CO2 + CoA in the cytosol. RE3241, no gene assigned.
- 3-oxo-cis-9-octadecenoyl-CoA + H+ + NADPH ⇌ 3(S)-hydroxy-cis-9-octadecenoyl-CoA + NADP+ in the cytosol. RE3242, no gene assigned.
- 3(S)-hydroxy-cis-9-octadecenoyl-CoA ⇌ Trans,cis-2,9-octadecadienoyl-CoA + H2O in the cytosol. RE3243, no gene assigned.
- Trans,cis-2,9-octadecadienoyl-CoA + H+ + NADPH ⇌ NADP+ + Octadecenoyl-CoA (n-C18:1CoA) in the cytosol. RE3244, no gene assigned.
- H+ + Malonyl-CoA + Octadecenoyl-CoA (n-C18:1CoA) → 3-oxo-11-cis-eicosenoyl-CoA + CO2 + CoA in the cytosol. RE3224, no gene assigned.
- 3-oxo-11-cis-eicosenoyl-CoA + H+ + NADPH ⇌ 3(S)-hydroxy-11-cis-eicosenoyl-CoA + NADP+ in the cytosol. RE3227, no gene assigned.
- 3(S)-hydroxy-11-cis-eicosenoyl-CoA ⇌ Trans,cis-2,11-eicosadienoyl-CoA + H2O in the cytosol. RE3228, no gene assigned.
- Trans,cis-2,11-eicosadienoyl-CoA + H+ + NADPH ⇌ 11-cis-eicosenoyl-CoA + NADP+ in the cytosol. RE3229, no gene assigned.
- 11-cis-eicosenoyl-CoA + H+ + Malonyl-CoA → 3-oxo-13cis-docosenoyl-CoA + CO2 + CoA in the cytosol. RE3225, no gene assigned.
- 3-oxo-13cis-docosenoyl-CoA + H+ + NADPH ⇌ 3(S)-hydroxy-13cis-docosenoyl-CoA + NADP+ in the cytosol. RE3230, no gene assigned.
- 3(S)-hydroxy-13cis-docosenoyl-CoA ⇌ Trans,cis-2,13-docosadienoyl-CoA + H2O in the cytosol. RE3231, no gene assigned.
- Trans,cis-2,13-docosadienoyl-CoA + H+ + NADPH ⇌ Cis-13-docosenoyl-CoA + NADP+ in the cytosol. RE3232, no gene assigned.
- Cis-13-docosenoyl-CoA + H2O ⇌ CoA + 13Z)-13-docosenoic acid + H+ in the cytosol. RE3239, no gene assigned.
- Cis-13-docosenoyl-CoA + H+ + Malonyl-CoA → 3-oxo-cis-15-tetracosaenoyl-CoA + CO2 + CoA in the cytosol. RE3226, no gene assigned.
- 3-oxo-cis-15-tetracosaenoyl-CoA + H+ + NADPH ⇌ 3(S)-hydroxy-cis-15-tetracosaenoyl-CoA + NADP+ in the cytosol. RE3234, no gene assigned.
- 3(S)-hydroxy-cis-15-tetracosaenoyl-CoA ⇌ Trans,cis-2,15-tetracosadienoyl-CoA + H2O in the cytosol. RE3235, no gene assigned.
- Trans,cis-2,15-tetracosadienoyl-CoA + H+ + NADPH ⇌ NADP+ + Nrvnccoa c in the cytosol. RE3236, no gene assigned.
- H2O + Nrvnccoa c → CoA + H+ + Nrvnc c in the cytosol. RE3237, no gene assigned.
- 11-cis-eicosenoyl-CoA + H2O ⇌ 11-cis-eicosenoate + CoA + H+ in the cytosol. RE3238, no gene assigned.
- H2O + Octadecenoyl-CoA (n-C18:1CoA) → CoA + H+ + Octadecenoate (n-C18:1) in the cytosol. Fatty-acid-CoA thioesterase (octadecenoate), no gene assigned.
- H+ + Lnlncacoa c + NADH + O2 → 2 H2O + NAD+ + Strdnccoa c in the cytosol. DESAT18 10, encoded by Fads2.
- 3 H+ + Malonyl-CoA + 2 NADPH + Strdnccoa c → CO2 + CoA + Eicostetcoa c + H2O + 2 NADP+ in the cytosol. Fatty-acyl-CoA elongation (n-C20:4CoA), encoded by Hsd17b12 and Elovl5 and (Hacd3 or Hacd1 or Hacd2 or Hacd4) and Tecr.
- Eicostetcoa c + H+ + NADH + O2 → 2 H2O + NAD+ + Tmndnccoa c in the cytosol. DESAT20 2, encoded by LOC100773095.
- 3 H+ + Malonyl-CoA + 2 NADPH + Tmndnccoa c → Clpndcoa c + CO2 + CoA + H2O + 2 NADP+ in the cytosol. Fatty-acyl-CoA elongation (n-C20:5CoA), encoded by Hsd17b12 and (Elovl4 or Elovl1 or Elovl2 or Elovl5) and (Hacd3 or Hacd1 or Hacd2 or Hacd4) and Tecr.
- H+ + Lnlccoa c + NADH + O2 → 2 H2O + Lnlncgcoa c + NAD+ in the cytosol. DESAT18 9, encoded by Fads2.
- 3 H+ + Lnlncgcoa c + Malonyl-CoA + 2 NADPH → CO2 + CoA + Dlnlcgcoa c + H2O + 2 NADP+ in the cytosol. Fatty-acyl-CoA elongation (n-C18:3CoA), encoded by Hsd17b12 and (Elovl3 or Elovl1 or Elovl5) and (Hacd3 or Hacd1 or Hacd2 or Hacd4) and Tecr.
- Dlnlcgcoa c + H+ + NADH + O2 → Arachdcoa c + 2 H2O + NAD+ in the cytosol. DESAT20 1, encoded by LOC100773095.
- Arachdcoa c + 3 H+ + Malonyl-CoA + 2 NADPH → Adrncoa c + CO2 + CoA + H2O + 2 NADP+ in the cytosol. Fatty-acyl-CoA elongation (n-C20:4CoA), encoded by Hsd17b12 and (Elovl4 or Elovl1 or Elovl2 or Elovl5) and (Hacd3 or Hacd1 or Hacd2 or Hacd4) and Tecr.
- H+ + NADH + O2 + Tetpent3coa c → 2 H2O + NAD+ + Tethex3coa c in the cytosol. DESAT24 1, encoded by Fads2.
- H2O + Stearoyl-CoA (n-C18:0CoA) ⇌ CoA + H+ + Octadecanoate (n-C18:0) in the mitochondria. RE0344 (EC 3.1.2.2), encoded by LOC100772859 or Acot7.
- H2O + Stearoyl-CoA (n-C18:0CoA) ⇌ CoA + H+ + Octadecanoate (n-C18:0) in the peroxisome/glyoxysome. Peroxisomal acyl CoA thioesterase (EC 3.1.2.2), encoded by LOC100761464 or LOC100773433.
- Arachidyl coenzyme A + H2O ⇌ Arachidic acid + CoA + H+ in the mitochondria. RE0577, encoded by LOC100772859 or Acot7.
- Arachidyl coenzyme A + H2O ⇌ Arachidic acid + CoA + H+ in the peroxisome/glyoxysome. RE0577, encoded by LOC100761464 or LOC100773433.
- Docosanoyl-CoA + H2O → CoA + Behenate, Docosanoate + H+ in the cytosol. RE0578, encoded by LOC100773433.
- Docosanoyl-CoA + H2O ⇌ CoA + Behenate, Docosanoate + H+ in the mitochondria. RE0578, encoded by LOC100772859 or Acot7.
- Docosanoyl-CoA + H2O ⇌ CoA + Behenate, Docosanoate + H+ in the peroxisome/glyoxysome. RE0578, encoded by LOC100761464 or LOC100773433.
- H2O + Lgnccoa c ⇌ CoA + H+ + Lgnc c in the mitochondria. RE0579, encoded by LOC100772859 or Acot7.
- H2O + Lgnccoa c ⇌ CoA + H+ + Lgnc c in the peroxisome/glyoxysome. RE0579, encoded by LOC100761464 or LOC100773433.
- H+ + Hexadecenoyl-CoA (n-C16:1CoA) + Malonyl-CoA → 3-oxo-cis-9-octadecenoyl-CoA + CO2 + CoA in the endoplasmic reticulum. RE3241, no gene assigned.
- 3-oxo-cis-9-octadecenoyl-CoA + H+ + NADPH ⇌ 3(S)-hydroxy-cis-9-octadecenoyl-CoA + NADP+ in the endoplasmic reticulum. RE3242, no gene assigned.
- 3(S)-hydroxy-cis-9-octadecenoyl-CoA ⇌ Trans,cis-2,9-octadecadienoyl-CoA + H2O in the endoplasmic reticulum. RE3243, no gene assigned.
- Trans,cis-2,9-octadecadienoyl-CoA + H+ + NADPH ⇌ NADP+ + Octadecenoyl-CoA (n-C18:1CoA) in the endoplasmic reticulum. RE3244, no gene assigned.
- H+ + Malonyl-CoA + Octadecenoyl-CoA (n-C18:1CoA) → 3-oxo-11-cis-eicosenoyl-CoA + CO2 + CoA in the endoplasmic reticulum. RE3224, encoded by Elovl1.
- 3-oxo-11-cis-eicosenoyl-CoA + H+ + NADPH ⇌ 3(S)-hydroxy-11-cis-eicosenoyl-CoA + NADP+ in the endoplasmic reticulum. RE3227, no gene assigned.
- 3(S)-hydroxy-11-cis-eicosenoyl-CoA ⇌ Trans,cis-2,11-eicosadienoyl-CoA + H2O in the endoplasmic reticulum. RE3228, no gene assigned.
- Trans,cis-2,11-eicosadienoyl-CoA + H+ + NADPH ⇌ 11-cis-eicosenoyl-CoA + NADP+ in the endoplasmic reticulum. RE3229, no gene assigned.
- 11-cis-eicosenoyl-CoA + H+ + Malonyl-CoA → 3-oxo-13cis-docosenoyl-CoA + CO2 + CoA in the endoplasmic reticulum. RE3225, encoded by Elovl1.
- 3-oxo-13cis-docosenoyl-CoA + H+ + NADPH ⇌ 3(S)-hydroxy-13cis-docosenoyl-CoA + NADP+ in the endoplasmic reticulum. RE3230, no gene assigned.
- 3(S)-hydroxy-13cis-docosenoyl-CoA ⇌ Trans,cis-2,13-docosadienoyl-CoA + H2O in the endoplasmic reticulum. RE3231, no gene assigned.
- Trans,cis-2,13-docosadienoyl-CoA + H+ + NADPH ⇌ Cis-13-docosenoyl-CoA + NADP+ in the endoplasmic reticulum. RE3232, no gene assigned.
- Cis-13-docosenoyl-CoA + H+ + Malonyl-CoA → 3-oxo-cis-15-tetracosaenoyl-CoA + CO2 + CoA in the endoplasmic reticulum. RE3226, encoded by Elovl1.
- 3-oxo-cis-15-tetracosaenoyl-CoA + H+ + NADPH ⇌ 3(S)-hydroxy-cis-15-tetracosaenoyl-CoA + NADP+ in the endoplasmic reticulum. RE3234, no gene assigned.
- 3(S)-hydroxy-cis-15-tetracosaenoyl-CoA ⇌ Trans,cis-2,15-tetracosadienoyl-CoA + H2O in the endoplasmic reticulum. RE3235, no gene assigned.
- Trans,cis-2,15-tetracosadienoyl-CoA + H+ + NADPH ⇌ NADP+ + Nrvnccoa c in the endoplasmic reticulum. RE3236, no gene assigned.
- Trans-docos-2-enoyl-CoA + H+ + NADPH ⇌ Docosanoyl-CoA + NADP+ in the nucleus. RE0572 (EC 1.3.1.93), no gene assigned.
- Docosanoyl-CoA + H+ + Malonyl-CoA → 3-oxotetracosanoyl-CoA + CO2 + CoA in the nucleus. RE0573 (EC 2.3.1.199), no gene assigned.
- Adrncoa c + H+ + NADH + O2 → Dcsptn1coa c + 2 H2O + NAD+ in the peroxisome/glyoxysome. DESAT22 1p, no gene assigned.
- Clpndcoa c + H+ + NADH + O2 → C226coa c + 2 H2O + NAD+ in the peroxisome/glyoxysome. DESAT22 2p, no gene assigned.
- Arachidyl coenzyme A + H+ + Malonyl-CoA → 3-oxodocosanoyl-CoA(4-) + CO2 + CoA in the extracellular space. RE0569, no gene assigned.
- 3-oxotetracosanoyl-CoA + H+ + NADPH ⇌ 3-hydroxytetracosanoyl-CoA(4-) + NADP+ in the cytosol. RE0574 (EC 1.1.1.330), no gene assigned.
- 3-hydroxytetracosanoyl-CoA(4-) ⇌ Trans-tetracos-2-enoyl-CoA + H2O in the cytosol. RE0575, no gene assigned.
- Trans-tetracos-2-enoyl-CoA + H+ + NADPH ⇌ Lgnccoa c + NADP+ in the cytosol. RE0576, no gene assigned.
- H2O + Lgnccoa c → CoA + H+ + Lgnc c in the cytosol. RE0579, encoded by LOC100773433.
- H+ + Malonyl-CoA + Palmitoyl-CoA (n-C16:0CoA) → 3-Oxooctadecanoyl-CoA + CO2 + CoA in the lysosome. RE0580 (EC 2.3.1.199), no gene assigned.
- H+ + Malonyl-CoA + Palmitoyl-CoA (n-C16:0CoA) → 3-Oxooctadecanoyl-CoA + CO2 + CoA in the endoplasmic reticulum. RE0580 (EC 2.3.1.199), no gene assigned.
- 3-Oxooctadecanoyl-CoA + H+ + NADPH ⇌ 3-hydroxyoctadecanoyl-CoA(4-) + NADP+ in the endoplasmic reticulum. RE0581 (EC 1.1.1.211, 1.1.1.330), no gene assigned.
- 3-Oxooctadecanoyl-CoA + H+ + NADPH ⇌ 3-hydroxyoctadecanoyl-CoA(4-) + NADP+ in the cytosol. RE0581 (EC 1.1.1.211, 1.1.1.330), no gene assigned.
- 3-hydroxyoctadecanoyl-CoA(4-) ⇌ H2O + Trans-Octadec-2-enoyl-CoA in the nucleus. RE0582 (EC 4.2.1.134), no gene assigned.
- H+ + NADPH + Trans-Octadec-2-enoyl-CoA ⇌ NADP+ + Stearoyl-CoA (n-C18:0CoA) in the nucleus. RE0583 (EC 1.3.1, 1.3.1.38, 1.3.1.93), no gene assigned.
- H+ + NADH + O2 + Stearoyl-CoA (n-C18:0CoA) → 2 H2O + NAD+ + Octadecenoyl-CoA (n-C18:1CoA) in the cytosol. DESAT18 3, encoded by LOC100750890.
- H+ + NADH + O2 + Stearoyl-CoA (n-C18:0CoA) → 2 H2O + NAD+ + Vacccoa c in the cytosol. DESAT18 4, encoded by LOC100750890.
- H+ + NADH + O2 + Stearoyl-CoA (n-C18:0CoA) → 2 H2O + NAD+ + Trans-Octadec-2-enoyl-CoA in the cytosol. DESAT18 5, encoded by LOC100750890.
- H+ + NADPH + Trans-Octadec-2-enoyl-CoA ⇌ NADP+ + Stearoyl-CoA (n-C18:0CoA) in the cytosol. Trans-2-enoyl-CoA reductase (18:0) (NADPH) (EC 1.3.1, 1.3.1.38, 1.3.1.93), no gene assigned.
- H2O + Stearoyl-CoA (n-C18:0CoA) → CoA + H+ + Octadecanoate (n-C18:0) in the cytosol. Fatty-acid-CoA thioesterase (octadecanoate) (EC 3.1.2.2), encoded by LOC100773433.
- H+ + Malonyl-CoA + Stearoyl-CoA (n-C18:0CoA) → 3-oxoicosanoyl-CoA(4-) + CO2 + CoA in the cytosol. RE0565 (EC 2.3.1.199), no gene assigned.
- 3-oxoicosanoyl-CoA(4-) + H+ + NADPH ⇌ 3-hydroxyeicosanoyl-CoA (4-) + NADP+ in the cytosol. RE0566, no gene assigned.
- 3-hydroxyeicosanoyl-CoA (4-) ⇌ Trans-eicos-2-enoyl-CoA + H2O in the cytosol. RE0567, no gene assigned.
- Trans-eicos-2-enoyl-CoA + H+ + NADPH ⇌ Arachidyl coenzyme A + NADP+ in the cytosol. RE0568, no gene assigned.
- Arachidyl coenzyme A + H2O → Arachidic acid + CoA + H+ in the cytosol. RE0577, encoded by LOC100773433.
- Arachidyl coenzyme A + H+ + Malonyl-CoA → 3-oxodocosanoyl-CoA(4-) + CO2 + CoA in the cytosol. RE0569, no gene assigned.
- 3-oxodocosanoyl-CoA(4-) + H+ + NADPH ⇌ 3-hydroxydocosanoyl-CoA (4-) + NADP+ in the cytosol. RE0570 (EC 1.1.1.330), no gene assigned.
- 3-hydroxydocosanoyl-CoA (4-) ⇌ Trans-docos-2-enoyl-CoA + H2O in the cytosol. RE0571 (EC 4.2.1.134), no gene assigned.